Staphylococcus aureus subsp. aureus str. Newman SEED model (ModelSEED/ProjectNotebooks), a genome-scale metabolic model of Staphylococcus aureus subsp. aureus str. Newman: subsystems with one or two reactions

- L-Threonine <=> Glycine + Acetaldehyde in the cytosol. L-Threonine acetaldehyde-lyase (EC 4.1.2.5), encoded by peg.1193.
- Acetyl-CoA + Glycine <=> CoA + L-2-Amino-acetoacetate in the cytosol. Succinyl-CoA:glycine C-succinyl-transferase(decarboxylating) (EC 2.3.1.29), encoded by peg.513.
Subsystem: Threonine degradation

- NAD + (S)-3-Hydroxybutyryl-CoA <=> NADH + H+ + Acetoacetyl-CoA in the cytosol. (S)-3-Hydroxybutanoyl-CoA:NAD+ oxidoreductase (EC 1.1.1.35), encoded by (peg.168) or (peg.2178).
Subsystem: Acetyl-CoA fermentation to Butyrate

- H2O + UDP-N-acetylglucosamine <=> UDP + N-Acetyl-D-mannosamine in the cytosol. UDP-N-acetyl-D-glucosamine 2-epimerase (EC 5.1.3.14), encoded by peg.1959.
- ATP + N-Acetyl-D-mannosamine <=> ADP + N-Acetylmannosamine 6-phosphate in the cytosol. ATP:N-acyl-D-mannosamine 6-phosphotransferase (EC 2.7.1.60), encoded by peg.259.
Subsystem: CMP-N-acetylneuraminate Biosynthesis

- NAD + BDOH <=> NADH + H+ + ACTN in the cytosol. (R,R)-Butane-2,3-diol:NAD+ oxidoreductase (EC 1.1.1.4), encoded by peg.73.
- NAD + ACTN <=> NADH + H+ + DTYL in the cytosol. Acetoin:NAD+ oxidoreductase (EC 1.1.1.5), encoded by peg.73.
Subsystem: Acetoin, butanediol metabolism

- Phosphoenolpyruvate + Glycerone <=> Pyruvate + Glycerone-phosphate in the cytosol. Phosphoenolpyruvate:glycerone phosphotransferase (EC 2.7.1.121), encoded by peg.612.
Subsystem: Dihydroxyacetone kinases

- Acetyl-CoA + Maltose => CoA + Acetyl-maltose in the cytosol. Acetyl-CoA:maltose O-acetyltransferase (EC 2.3.1.79), encoded by peg.2370.
- H2O + Maltose <=> 2 D-Glucose in the cytosol. alpha-D-Glucoside glucohydrolase (EC 3.2.1.20), encoded by peg.1373.
Subsystem: Maltose and Maltodextrin Utilization

- ATP + meso-2,6-Diaminopimelate + UDP-N-acetylmuramoyl-L-alanyl-D-glutamate => ADP + Phosphate + H+ + UDP-N-acetylmuramoyl-L-alanyl-D-gamma-glutamyl-meso-2-6-diaminopimelate in the cytosol. UDP-N-acetylmuramoyl-L-alanyl-D-glutamate:meso-2,6- (EC 6.3.2.13), encoded by peg.865.
Subsystem: Methicillin resistance in Staphylococci

- NAD + D-mannitol-1-phosphate <=> NADH + H+ + D-fructose-6-phosphate in the cytosol. D-Mannitol-1-phosphate:NAD+ 5-oxidoreductase (EC 1.1.1.17), encoded by peg.2001.
Subsystem: Mannitol Utilization

- H2O + NAD + D-Erythrose4-phosphate <=> NADH + 2 H+ + 4-Phosphoerythronate in the cytosol. D-erythrose 4-phosphate:NAD+ oxidoreductase (EC 1.2.1.72), encoded by peg.726.
- 3 H2O + Phosphate + Pyridoxal phosphate + L-Glutamate + 2 H+ => L-Glutamine + Glyceraldehyde3-phosphate + D-Ribulose5-phosphate in the cytosol. rxn05144, encoded by peg.483.
Subsystem: Pyridoxin (Vitamin B6) Biosynthesis

- L-Lysine + H+ => CO2 + Cadaverine in the cytosol. L-Lysine carboxy-lyase (EC 4.1.1.18), encoded by peg.445.
Subsystem: Lysine degradation

- NAD + Galactitol 1-phosphate <=> NADH + H+ + D-Tagatose 6-phosphate in the cytosol. Galactitol-1-phosphate:NAD oxidoreductase (EC 1.1.1.251), encoded by peg.183.
- ATP + D-Tagatose 6-phosphate <=> ADP + D-Tagatose 1,6-biphosphate in the cytosol. ATP:D-tagatose-6-phosphate 1-phosphotransferase (EC 2.7.1.11), encoded by (peg.1544) or (peg.656).
Subsystem: D-Tagatose and Galactitol Utilization

- L-Arginine + H+ => CO2 + Agmatine in the cytosol. L-Arginine carboxy-lyase (EC 4.1.1.19), encoded by peg.445.
- H2O + 5-Methylthioadenosine <=> Adenine + 5-Methylthio-D-ribose in the cytosol. Methylthioadenosine methylthioribohydrolase (EC 3.2.2.9), encoded by peg.1457.
Subsystem: Polyamine Metabolism

- NAD + L-Proline <=> NADH + H+ + 1-Pyrroline-5-carboxylate in the cytosol. L-Proline:NAD+ 5-oxidoreductase (EC 1.5.1.2), encoded by peg.1369.
- NADP + L-Proline <=> NADPH + H+ + 1-Pyrroline-5-carboxylate in the cytosol. L-Proline:NADP+ 5-oxidoreductase (EC 1.5.1.2), encoded by peg.1369.
Subsystem: Proline Synthesis

- ATP + D-fructose-1-phosphate <=> ADP + D-fructose-1,6-bisphosphate in the cytosol. ATP:D-fructose-1-phosphate 6-phosphotransferase (EC 2.7.1.56), encoded by (peg.2038) or (peg.656).
Subsystem: Fructose utilization

- ATP + CoA + Acetate + H+ <=> PPi + AMP + Acetyl-CoA in the cytosol. Acetate:CoA ligase (AMP-forming) (EC 6.2.1.1), encoded by (peg.1577) or (peg.2418).
Subsystem: Protein Acetylation and Deacetylation in Bacteria

- CTP + Glycerol-3-phosphate <=> PPi + CDPglycerol in the cytosol. CTP:sn-glycerol-3-phosphate cytidylyltransferase (EC 2.7.7.39), encoded by peg.601.
- H2O + Bactoprenyl diphosphate => Phosphate + H+ + Undecaprenylphosphate in the cytosol. Undecaprenyl-diphosphate phosphohydrolase (EC 3.6.1.27), encoded by peg.642.
Subsystem: Teichoic and lipoteichoic acids biosynthesis

- NADH + H+ + Dihydrobiopterin <=> NAD + Tetrahydrobiopterin in the cytosol. NADH:6,7-dihydropteridine oxidoreductase (EC 1.5.1.34), encoded by peg.2343.
- NADPH + H+ + Dihydrobiopterin <=> NADP + Tetrahydrobiopterin in the cytosol. NADPH:6,7-dihydropteridine oxidoreductase (EC 1.5.1.34), encoded by peg.2343.
Subsystem: Pterin biosynthesis

- PPi + Propinol adenylate => ATP + H+ + Propionate in the cytosol. Propanoate:CoA ligase (AMP-forming) (EC 6.2.1.1), encoded by (peg.1577) or (peg.2418).
- CoA + Propinol adenylate => AMP + Propionyl-CoA in the cytosol. Propinol adenylate:CoA ligase (AMP-forming) (EC 6.2.1.1), encoded by (peg.1577) or (peg.2418).
Subsystem: Methylcitrate cycle

- H2O + Arbutin-6P <=> Quinol + beta-D-Glucose 6-phosphate in the cytosol. Arbutin 6-phosphate glucohydrolase (EC 3.2.1.86), encoded by peg.200.
- H2O + Salicin-6P <=> beta-D-Glucose 6-phosphate + Saligenin in the cytosol. Salicin 6-phosphate glucohydrolase (EC 3.2.1.86), encoded by peg.200.
Subsystem: Beta-Glucoside Metabolism

- Glycine + H+ + Lipoylprotein => CO2 + S-Aminomethyldihydrolipoylprotein in the cytosol. glycine:lipoylprotein oxidoreductase (decarboxylating and (EC 1.4.4.2), encoded by peg.1397.
- Tetrahydrofolate + S-Aminomethyldihydrolipoylprotein => NH3 + 5-10-Methylenetetrahydrofolate + Dihydrolipolprotein in the cytosol. S-aminomethyldihydrolipoylprotein:(6S)-tetrahydrofolate (EC 2.1.2.10), encoded by (peg.319 and peg.1399) or (peg.757 and peg.1399).
Subsystem: Glycine cleavage system

- 2 O2- => O2 + H2O2 in the cytosol. Superoxide:superoxide oxidoreductase (EC 1.15.1.1), encoded by (peg.1413) or (peg.79).
- 2 H2O2 => 2 H2O + O2 in the cytosol. hydrogen-peroxide:hydrogen-peroxide oxidoreductase (EC 1.11.1.6), encoded by peg.1210.
Subsystem: Protection from Reactive Oxygen Species

- H2O + NAD + L-Lactaldehyde <=> NADH + 2 H+ + L-Lactate in the cytosol. (S)-lactaldehyde:NAD+ oxidoreductase (EC 1.2.1.22), encoded by peg.113.
- H2O + (R)-S-Lactoylglutathione => GSH + H+ + D-Lactate in the cytosol. S-(2-Hydroxyacyl)glutathione hydrolase (EC 3.1.2.6), encoded by peg.1406.
Subsystem: Methylglyoxal Metabolism

- H2O + N-Acetyl-D-glucosamine 6-phosphate <=> Acetate + D-Glucosamine phosphate in the cytosol. N-Acetyl-D-glucosamine-6-phosphate amidohydrolase (EC 3.5.1.25), encoded by peg.658.
Subsystem: Chitin and N-acetylglucosamine utilization

- CoA + 2-Oxobutyrate <=> Formate + Propionyl-CoA in the cytosol. Acetyl-CoA:formate C-acetyltransferase (EC 2.3.1.54), encoded by peg.162.
- ATP + H+ + Propionate <=> ADP + Propionyl phosphate in the cytosol. ATP:acetate phosphotransferase (EC 2.7.2.1), encoded by peg.1556.
Subsystem: Threonine anaerobic catabolism gene cluster

- ATP + D-fructose-6-phosphate <=> ADP + D-fructose-1,6-bisphosphate in the cytosol. ATP:D-fructose-6-phosphate 1-phosphotransferase (EC 2.7.1.11), encoded by peg.1544.
Subsystem: Hexitol degradation

- Sedoheptulose 1,7-bisphosphate <=> Glycerone-phosphate + D-Erythrose4-phosphate in the cytosol. Sedoheptulose 1,7-bisphosphate D-glyceraldehyde-3-phosphate-lyase (EC 4.1.2.13), encoded by peg.1973.
Subsystem: Calvin-Benson cycle

- H+ + ALCTT => CO2 + ACTN in the cytosol. 2-Acetolactate carboxy-lyase (EC 4.1.1.5), encoded by (peg.2050) or (peg.2412).
Subsystem: Murein hydrolase regulation and cell death

- ATP + L-Glutamate + H+ + tRNA-Glu => PPi + AMP + L-Glutamyl-tRNA-Glu in the cytosol. L-Glutamate:tRNA(Glu) ligase (AMP-forming) (EC 6.1.1.17), encoded by peg.492.
Subsystem: Glu-tRNA(Gln) transamidation

- H2O + NADP + Betaine aldehyde <=> NADPH + 2 H+ + BET in the cytosol. p-Cumic alcohol:NADP+ oxidoreductase (EC 1.2.1.8), encoded by peg.2422.
- H2O + NAD + Betaine aldehyde <=> NADH + 2 H+ + BET in the cytosol. p-cumic alcohol:NAD+ oxidoreductase (EC 1.2.1.8), encoded by peg.2422.
Subsystem: Choline and Betaine Uptake and Betaine Biosynthesis

- Chorismate => Prephenate in the cytosol. Chorismate pyruvatemutase (EC 5.4.99.5), encoded by peg.1498.
- H+ + Prephenate => H2O + CO2 + Phenylpyruvate in the cytosol. Prephenate hydro-lyase (decarboxylating) (EC 4.2.1.51), encoded by peg.1802.
Subsystem: Phenylalanine synthesis

- ATP + D-Ribose <=> ADP + ribose-5-phosphate in the cytosol. ATP:D-ribose 5-phosphotransferase (EC 2.7.1.15), encoded by peg.202.
- ribose-5-phosphate <=> D-Ribulose5-phosphate in the cytosol. D-Ribose-5-phosphate ketol-isomerase (EC 5.3.1.6), encoded by peg.2168.
Subsystem: D-ribose utilization

- Isopentenyldiphosphate + DMAPP => PPi + Geranyldiphosphate in the cytosol. Dimethylallyl-diphosphate:isopentenyl-diphosphate (EC 2.5.1.1), encoded by peg.1386.
- Isopentenyldiphosphate + Geranyldiphosphate => PPi + Farnesyldiphosphate in the cytosol. Geranyl-diphosphate:isopentenyl-diphosphate geranyltrans-transferase (EC 2.5.1.1), encoded by peg.1386.
Subsystem: Isoprenoid Biosynthesis

- NAD + D-Lactate <=> NADH + Pyruvate + H+ in the cytosol. (R)-Lactate:NAD+ oxidoreductase (EC 1.1.1.28), encoded by peg.2344.
- NAD + L-Lactate <=> NADH + Pyruvate + H+ in the cytosol. (S)-Lactate:NAD+ oxidoreductase (EC 1.1.1.27), encoded by (peg.2413) or (peg.176).
Subsystem: Fermentations: Lactate

- D-mannose-6-phosphate <=> D-fructose-6-phosphate in the cytosol. D-Mannose-6-phosphate ketol-isomerase (EC 5.3.1.8), encoded by (peg.2453) or (peg.1989).
- D-mannose-6-phosphate <=> D-Mannose1-phosphate in the cytosol. D-Mannose 6-phosphate 1,6-phosphomutase (EC 5.4.2.8), encoded by peg.2313.
Subsystem: Mannose Metabolism

- 3 NADPH + 4 H+ + Sulfite => 3 H2O + 3 NADP + H2S in the cytosol. hydrogen-sulfide:NADP+ oxidoreductase (EC 1.8.1.2), encoded by peg.2430.
Subsystem: Inorganic Sulfur Assimilation

- UDP-glucose <=> UDP-galactose in the cytosol. UDPglucose 4-epimerase (EC 5.1.3.2), encoded by peg.74.
Subsystem: N-linked Glycosylation in Bacteria

- ATP + GLCN <=> ADP + 6-Phospho-D-gluconate in the cytosol. ATP:D-Gluconate 6-phosphotransferase (EC 2.7.1.12), encoded by peg.2324.
Subsystem: D-gluconate and ketogluconates metabolism

- ATP + 5-Formyltetrahydrofolate => ADP + Phosphate + 5-10-Methenyltetrahydrofolate in the cytosol. 5-Formyltetrahydrofolate cyclo-ligase (ADP-forming) (EC 6.3.3.2), encoded by peg.1410.
Subsystem: One-carbon metabolism by tetrahydropterines

- S-Adenosyl-L-methionine + 2-Octaprenyl-6-methoxy-1,4-benzoquinone => S-Adenosyl-homocysteine + H+ + 2-Octaprenyl-3-methyl-6-methoxy-1,4-benzoquinone in the cytosol. rxn03397 (EC 2.1.1.-), encoded by (peg.1337) or (peg.201).
Subsystem: Ubiquinone Biosynthesis

- H2O + Trehalose 6-phosphate <=> D-Glucose + D-glucose-6-phosphate in the cytosol. alpha,alpha-Trehalose-6-phosphate phosphoglucohydrolase (EC 3.2.1.93), encoded by peg.439.
Subsystem: Trehalose Uptake and Utilization

- H2O + 5-10-Methenyltetrahydrofolate <=> H+ + 10-Formyltetrahydrofolate in the cytosol. 5,10-Methenyltetrahydrofolate 5-hydrolase(decyclizing) (EC 3.5.4.9), encoded by peg.901.
Subsystem: Serine-glyoxylate cycle

- Phosphate + H+ + Propionyl-CoA <=> CoA + Propionyl phosphate in the cytosol. acetyl-CoA:phosphate acetyltransferase (EC 2.3.1.8), encoded by peg.546.
Subsystem: Propanediol utilization

- FAD + Succinate <=> Fumarate + FADH2 in the cytosol. Succinate:(acceptor) oxidoreductase (EC 1.3.99.1), encoded by peg.1031 and peg.1032 and peg.1033 and peg.1031 and peg.1031 and peg.1032.
Subsystem: Succinate dehydrogenase

- NAD + Precorrin 2 <=> NADH + H+ + Sirohydrochlorin in the cytosol. S-Adenosyl-L-methionine:uroporphyrin-III C-methyltransferase (EC 1.3.1.76), encoded by peg.2429.
Subsystem: Coenzyme B12 biosynthesis

- NAD + Prephenate => NADH + CO2 + p-hydroxyphenylpyruvate in the cytosol. Prephenate:NAD+ oxidoreductase(decarboxylating) (EC 1.3.1.12), encoded by peg.1239.
Subsystem: Chorismate Synthesis

- 2,4-Dihydroxyhept-2-enedioate => Pyruvate + 4-Oxobutanoate in the cytosol. rxn01203 (EC 4.1.2.-), encoded by peg.68.
Subsystem: Aromatic amino acid degradation

- H2O + 2 H+ + Urea => CO2 + 2 NH3 in the cytosol. Urea amidohydrolase (EC 3.5.1.5), encoded by peg.2124 and peg.2125 and peg.2124 and peg.2124 and peg.2125 and peg.2126.
Subsystem: Urea decomposition